KB18 (AGStecher/OMM12-Resource): UDP-N-acetylmuramoyl-pentapeptide biosynthesis III (meso-diaminopimelate containing)
Organism: Acutalibacter muris
8 reactions and 7 genes.

1. Phosphoenolpyruvate:UDP-N-acetyl-D-glucosamine 1-carboxyvinyl-transferase (rxn00461_c0), EC 2.5.1.7
   Phosphoenolpyruvate + UDP-N-acetylglucosamine -> Phosphate + UDP-N-acetylglucosamine enolpyruvate  (cytosol)
   Genes: QQR29222_1 or QQR30893_1

2. UDP-N-acetylmuramate:NADP+ oxidoreductase (rxn02284_c0), EC 1.3.1.98, 1.1.1.158
   H+ + NADH + UDP-N-acetylglucosamine enolpyruvate -> NAD + UDP-MurNAc  (cytosol)
   Genes: QQR30131_1

3. UDP-N-acetylmuramate:L-alanine ligase (ADP-forming) (rxn02286_c0), EC 6.3.2.8
   ATP + L-Alanine + UDP-MurNAc -> H+ + ADP + Phosphate + UDP-N-acetylmuramoyl-L-alanine  (cytosol)
   Genes: QQR29969_1

4. UDP-N-acetylmuramate:NADP+ oxidoreductase (rxn02285_c0), EC 1.3.1.98, 1.1.1.158
   H+ + NADPH + UDP-N-acetylglucosamine enolpyruvate -> NADP + UDP-MurNAc  (cytosol)
   Genes: QQR30131_1

5. D-AlanineD-Alanine ligase (ADP-forming) (rxn00851_c0), EC 6.3.2.4
   ATP + 2 D-Alanine -> H+ + ADP + Phosphate + Ala-Ala  (cytosol)
   Genes: QQR30952_1

6. UDP-N-acetylmuramoyl-L-alanyl-D-glutamyl-L-lysine:alanyl-D-alanine ligase (ADP-forming) (rxn03140_c0), EC 6.3.2.10
   ATP + Ala-Ala + UDP-N-acetylmuramoyl-L-alanyl-D-glutamyl-L-lysine -> H+ + ADP + Phosphate + UDP-N-acetylmuramoyl-L-alanyl-D-glutamyl-L-lysyl-D-alanyl-D-alanine  (cytosol)
   Genes: QQR28799_1

7. UDP-N-acetylmuramoyl-L-alanyl-D-glutamyl-meso-2,6-diaminoheptanedioate:D-alanyl-D-alanine ligase(ADP-forming) (rxn03164_c0), EC 6.3.2.10
   ATP + Ala-Ala + UDP-N-acetylmuramoyl-L-alanyl-D-gamma-glutamyl-meso-2-6-diaminopimelate -> H+ + ADP + Phosphate + UDP-N-acetylmuramoyl-L-alanyl-D-glutamyl-6-carboxy-L-lysyl-D-alanyl- D-alanine  (cytosol)
   Genes: QQR28799_1

8. UDP-N-acetylmuramoyl-L-alanyl-D-glutamate:(L)-meso-2,6-diaminoheptanedioate gamma-ligase (ADP-forming) (rxn02011_c0), EC 6.3.2.13
   ATP + meso-2,6-Diaminopimelate + UDP-N-acetylmuramoyl-L-alanyl-D-glutamate -> H+ + ADP + Phosphate + UDP-N-acetylmuramoyl-L-alanyl-D-gamma-glutamyl-meso-2-6-diaminopimelate  (cytosol)
   Genes: QQR28801_1